One subsystem of 1382927.3 (emmamglass/PATHGENN), a genome-scale metabolic model of Helicobacter pylori oki898: 17 reactions and 15 genes.
The model file names no subsystems; reactions are grouped by the subsystem or pathway that their identifiers have in BiGG, VMH, KEGG or MetaCyc, so a group may be only a fragment of its pathway.
The model names genes by KEGG entries, such as vei:Veis_0353. These are probably homologs, not this organism's own genes.

reaction | equation | compartment | EC | gene rule | PMID
4-Guanidinobutanamide amidohydrolase | 4-Guanidinobutanamide + H2O -> 4-Guanidinobutanoate + NH3 | cytosol | 3.5.1.4 | vei:Veis_0353 or hpyc:HPOKI112_01760 | -
L-Glutamate 5-semialdehyde:NAD+ oxidoreductase | L-Glutamate5-semialdehyde + H2O + NAD <-> NADH + L-Glutamate + 2 H+ | cytosol | 1.2.1.88, 1.5.1.12 | hpyf:HPOKI422_00545 | -
L-erythro-4-Hydroxyglutamate:2-oxoglutarate aminotransferase | (2S,4R)-2-amino-4-hydroxypentanedioate + 2-Oxoglutarate <-> (2R)-2-hydroxy-4-oxopentanedioate + L-Glutamate | cytosol | 2.6.1.1, 2.6.1.23 | hpyj:HPOKI898_03660 | -
L-erythro-4-Hydroxyglutamate:NAD+ oxidoreductase | 4-Hydroxy-L-glutamate + NADH + 2 H+ <-> L-4-Hydroxyglutamatesemialdehyde + H2O + NAD | cytosol | 1.5.1.12, 1.5.99.8 | hpyf:HPOKI422_00545 | -
Creatinine iminohydrolase | Creatinine + H2O + H+ <-> N-Methylhydantoin + NH3 | cytosol | 3.5.4.1, 3.5.4.21 | loki:Lokiarch_40350 | -
N-Methylimidazolidine-2,4-dione amidohydrolase (ATP-hydrolysing) | N-Methylhydantoin + 2 H2O + ATP -> N-Carbamoylsarcosine + ADP + Phosphate + 2 H+ | cytosol | 3.5.2.14 | bts:Btus_1120 or hpa:HPAG1_0680 | -
ARGDC | L-Arginine + H+ <-> Agmatine + CO2 | cytosol | 4.1.1.19 | hpyb:HPOKI102_05410 | -
AGMATINE-DEIMINASE-RXN | H2O + Agmatine -> NH3 + N-Carbamoylputrescine | cytosol | 3.5.3.12 | hpl:HPB8_1522 or hpyc:HPOKI112_00270 | -
N-Carbamoylputrescine amidohydrolase | N-Carbamoylputrescine + H2O + 2 H+ -> Putrescine + CO2 + NH3 | cytosol | 3.5.1.53 | hpyb:HPOKI102_03260 | -
carboxyspermidine carboxy-lyase (spermidine-forming) | (2S)-2-amino-5-[(3-aminopropyl)amino]pentanoate + H+ -> CO2 + Spermidine | cytosol | 4.1.1.-, 4.1.1.96 | hpyb:HPOKI102_00125 | -
carboxynorspermidine carboxy-lyase (norspermidine-forming) | (2S)-2-amino-4-[(3-aminopropyl)amino]butanoate + H+ -> Bis(3-aminopropyl)amine + CO2 | cytosol | 4.1.1.-, 4.1.1.96 | hpyb:HPOKI102_00125 | -
Proline Racemase | L-Proline -> D-Proline | cytosol | 5.1.1.4 | hdi:HDIA_0807 | -
ARGINASE-RXN | H2O + L-Arginine <-> Ornithine + Urea | cytosol | 3.5.3.1 | hpyb:HPOKI102_07795 | -
1-pyrroline-5-carboxylate reductase | NADP + L-Proline <-> NADPH + 2 H+ + 1-Pyrroline-5-carboxylate | cytosol | 1.5.1.2 | hpyj:HPOKI898_06105 | -
1-pyrroline-5-carboxylate reductase | NAD + L-Proline <-> NADH + 2 H+ + 1-Pyrroline-5-carboxylate | cytosol | 1.5.1.2 | hpyj:HPOKI898_06105 | -
HPROa | trans-4-Hydroxy-L-proline + NAD <-> 3-Hydroxy-L-1-pyrroline-5-carboxylate + NADH + 2 H+ | cytosol | 1.5.1.2 | hpyj:HPOKI898_06105 | -
L-hydroxyproline dehydrogenase (NADP) | NADP + trans-4-Hydroxy-L-proline <-> NADPH + 2 H+ + 3-Hydroxy-L-1-pyrroline-5-carboxylate | cytosol | 1.5.1.2 | hpyj:HPOKI898_06105 | -

Subsystem: Arginine and proline metabolism